AGORA2 Staphylococcus aureus subsp aureus Mu50: Transport, extracellular (part 2 of 2)
Organism: Staphylococcus aureus subsp aureus Mu50
177 reactions and 143 genes.

- ATP [cytosol] + Glycylphenylalanine [extracellular space] + Water [cytosol] → ADP [cytosol] + Glycylphenylalanine [cytosol] + proton [cytosol] + hydrogenphosphate [cytosol]. Glycyl-L-phenylalanine transport via ABC system, encoded by (SAV_RS05375 or SAV_RS05355) or (SAV_RS05345 or SAV_RS05385) or (SAV_RS05350 or SAV_RS05370) or SAV_RS13465 or (SAV_RS05360 or SAV_RS01340 or SAV_RS05365).
- ATP [cytosol] + Glycylproline [extracellular space] + Water [cytosol] → ADP [cytosol] + Glycylproline [cytosol] + proton [cytosol] + hydrogenphosphate [cytosol]. Glycyl-L-proline transport via ABC system, encoded by (SAV_RS05355 or SAV_RS05375) or (SAV_RS05385 or SAV_RS05345) or (SAV_RS05370 or SAV_RS05350) or SAV_RS13465 or (SAV_RS05360 or SAV_RS05365 or SAV_RS01340).
- ATP [cytosol] + Glycyl-L-tyrosine [extracellular space] + Water [cytosol] → ADP [cytosol] + Glycyl-L-tyrosine [cytosol] + proton [cytosol] + hydrogenphosphate [cytosol]. Glycyl-L-tyrosine transport via ABC system, encoded by (SAV_RS05375 or SAV_RS05355) or (SAV_RS05345 or SAV_RS05385) or (SAV_RS05350 or SAV_RS05370) or SAV_RS13465 or (SAV_RS01340 or SAV_RS05365 or SAV_RS05360).
- Glycine [extracellular space] + proton [extracellular space] ⇌ Glycine [cytosol] + proton [cytosol]. Glycine Reversible Transport via Proton Symport, encoded by 158878.14.1750_7.peg or 158878.14.2524_7.peg.
- Water [extracellular space] ⇌ Water [cytosol]. H2O Transport via Diffusion, no gene assigned.
- Hydrogen sulfide [extracellular space] ⇌ Hydrogen sulfide [cytosol]. h2s transport (diffusion), no gene assigned.
- ATP [cytosol] + Water [cytosol] + Protoheme [extracellular space] → ADP [cytosol] + proton [cytosol] + Protoheme [cytosol] + hydrogenphosphate [cytosol]. Heme transport via ABC system (EC 3.6.3.41), encoded by SAV_RS11905 and (SAV_RS05600 or SAV_RS00710 or SAV_RS11910) and SAV_RS11900.
- ATP [cytosol] + Water [cytosol] + Hg2+ [cytosol] → ADP [cytosol] + proton [cytosol] + Hg2+ [extracellular space] + hydrogenphosphate [cytosol]. Mercury (Hg+2) ABC transporter, encoded by SAV_RS13950.
- L-histidine [cytosol] ⇌ L-histidine [extracellular space]. Transport of L-Histidine by Y+ Transporter, encoded by 158878.14.2396_16.peg.
- proton [extracellular space] + L-isoleucine [extracellular space] ⇌ proton [cytosol] + L-isoleucine [cytosol]. L-isoleucine reversible transport via proton symport, encoded by SAV_RS01705 or SAV_RS01075 or SAV_RS07580.
- L-isoleucine [extracellular space] + Sodium [extracellular space] → L-isoleucine [cytosol] + Sodium [cytosol]. Transport of L-Isoleucine  via Sodium Symport, encoded by 158878.14.309_27.peg.
- proton [extracellular space] + Inosine [extracellular space] ⇌ proton [cytosol] + Inosine [cytosol]. Inosine Transport in via Proton Symport, Reversible, encoded by SAV_RS02925.
- Lactose [extracellular space] + Phosphoenolpyruvate [cytosol] → Lactose 6-phosphate [cytosol] + Pyruvate [cytosol]. Lactose transport via PEP:Pyr PTS (EC 2.8.3.1), encoded by SAV_RS11980 or SAV_RS11985 or SAV_RS11980.
- proton [extracellular space] + L-leucine [extracellular space] ⇌ proton [cytosol] + L-leucine [cytosol]. L-leucine reversible transport via proton symport, encoded by SAV_RS01075 or SAV_RS07580 or SAV_RS01705.
- L-leucine [extracellular space] + Sodium [extracellular space] → L-leucine [cytosol] + Sodium [cytosol]. Transport of L-Leucine via Sodium Symport, encoded by 158878.14.309_27.peg.
- proton [extracellular space] + L-lysine [cytosol] → proton [cytosol] + L-lysine [extracellular space]. L-lysine transport out via proton antiport (cytoplasm to extracellular), encoded by SAV_RS04510.
- proton [extracellular space] + L-lactate [extracellular space] ⇌ proton [cytosol] + L-lactate [cytosol]. L-Lactate Reversible Transport via Proton Symport, encoded by SAV_RS12890 or SAV_RS00685.
- ATP [cytosol] + Water [cytosol] + Maltohexaose [extracellular space] → ADP [cytosol] + proton [cytosol] + Maltohexaose [cytosol] + hydrogenphosphate [cytosol]. maltohexaose transport via ABC system, encoded by SAV_RS01225 or SAV_RS01230 or SAV_RS01215 or SAV_RS01220.
- ATP [cytosol] + Water [cytosol] + maltotriose [extracellular space] → ADP [cytosol] + proton [cytosol] + maltotriose [cytosol] + hydrogenphosphate [cytosol]. Maltotriose transport via ABC system (EC 3.6.3), encoded by SAV_RS01220 and SAV_RS01225 and SAV_RS01215 and SAV_RS01230.
- ATP [cytosol] + Water [cytosol] + Maltose [extracellular space] → ADP [cytosol] + proton [cytosol] + Maltose [cytosol] + hydrogenphosphate [cytosol]. maltose transport via ABC system (EC 3.6.3.19), encoded by SAV_RS01215 or SAV_RS01215 or (SAV_RS01225 and SAV_RS01220 and SAV_RS01230).
- Maltose [extracellular space] + Phosphoenolpyruvate [cytosol] → Maltose 6-phosphate [cytosol] + Pyruvate [cytosol]. maltose transport via PEP:Pyr PTS, encoded by SAV_RS01375 and SAV_RS01375 and unknown gene and SAV_RS05845.
- ATP [cytosol] + Water [cytosol] + D-Mannose [extracellular space] → ADP [cytosol] + proton [cytosol] + D-Mannose [cytosol] + hydrogenphosphate [cytosol]. mannose transport via ABC transporter, no gene assigned.
- D-Mannose [extracellular space] + Phosphoenolpyruvate [cytosol] → D-Mannose 6-phosphate [cytosol] + Pyruvate [cytosol]. D-mannose transport via PEP:Pyr PTS, encoded by SAV_RS05845 and unknown gene and SAV_RS14435 and SAV_RS14435 and SAV_RS14435.
- ATP [cytosol] + Water [cytosol] + L-methionyl-L-alanine [extracellular space] → ADP [cytosol] + proton [cytosol] + L-methionyl-L-alanine [cytosol] + hydrogenphosphate [cytosol]. L-methionyl-L-alanine transport via ABC system, encoded by (SAV_RS05355 or SAV_RS05375) or (SAV_RS05385 or SAV_RS05345) or (SAV_RS05370 or SAV_RS05350) or SAV_RS13465 or (SAV_RS05360 or SAV_RS05365 or SAV_RS01340).
- ATP [cytosol] + Water [cytosol] + D-Methionine [extracellular space] → ADP [cytosol] + proton [cytosol] + D-Methionine [cytosol] + hydrogenphosphate [cytosol]. D-methionine transport via ABC system, encoded by (SAV_RS04585 or SAV_RS02520) and (SAV_RS02515 or SAV_RS04580) and unknown gene.
- ATP [cytosol] + Water [cytosol] + L-Methionine Sulfoxide [extracellular space] → ADP [cytosol] + proton [cytosol] + L-Methionine Sulfoxide [cytosol] + hydrogenphosphate [cytosol]. L-methionine S-oxide transport via ABC system, encoded by (SAV_RS04585 or SAV_RS02520) and (SAV_RS02515 or SAV_RS04580) and unknown gene.
- ATP [cytosol] + Water [cytosol] + L-methionine-R-sulfoxide [extracellular space] → ADP [cytosol] + proton [cytosol] + L-methionine-R-sulfoxide [cytosol] + hydrogenphosphate [cytosol]. L-methionine R-oxide transport via ABC system, encoded by (SAV_RS04585 or SAV_RS02520) and unknown gene and (SAV_RS02515 or SAV_RS04580).
- ATP [cytosol] + Water [cytosol] + L-methionine [extracellular space] → ADP [cytosol] + proton [cytosol] + L-methionine [cytosol] + hydrogenphosphate [cytosol]. L-methionine transport via ABC system, encoded by 158878.14.2780_28.peg or 158878.14.2782_26.peg or 158878.14.465_23.peg.
- proton [extracellular space] + L-methionine [extracellular space] ⇌ proton [cytosol] + L-methionine [cytosol]. L-methionine reversible transport via proton symport, encoded by 158878.14.2406.peg.
- Menaquinone 8 [cytosol] ⇌ Menaquinone 8 [extracellular space]. Menaquinone Secretion/ Uptake (Menaquinone 8), no gene assigned.
- D-Mannitol [extracellular space] + Phosphoenolpyruvate [cytosol] → D-Mannitol 1-phosphate [cytosol] + Pyruvate [cytosol]. mannitol transport via PEP:Pyr PTS, encoded by SAV_RS05845 and unknown gene and SAV_RS11760 and SAV_RS11760 and SAV_RS11770.
- ATP [cytosol] + Water [cytosol] + Mn2+ [extracellular space] → ADP [cytosol] + proton [cytosol] + Mn2+ [cytosol] + hydrogenphosphate [cytosol]. manganese transport via ABC system (EC 3.6.3.35), encoded by SAV_RS03485 and SAV_RS03495 and unknown gene and SAV_RS03490.
- proton [extracellular space] + Mn2+ [extracellular space] → proton [cytosol] + Mn2+ [cytosol]. manganese transport in via proton symport, encoded by SAV_RS05955.
- Menaquinone 7 [cytosol] → Menaquinone 7 [extracellular space]. Menaquinone 7 secretion, no gene assigned.
- proton [cytosol] + Nicotinate [cytosol] ⇌ proton [extracellular space] + Nicotinate [extracellular space]. Nicotinic acid transport by proton symport reversible, no gene assigned.
- proton [extracellular space] + Sodium [cytosol] ⇌ proton [cytosol] + Sodium [extracellular space]. Sodium Proton Antiporter (H:Na Is 1:1), encoded by (SAV_RS13300 or SAV_RS03475 or SAV_RS05455) or ((SAV_RS03475 or SAV_RS13300 or SAV_RS05455) and SAV_RS12545).
- proton [cytosol] + Nicotinamide [cytosol] ⇌ proton [extracellular space] + Nicotinamide [extracellular space]. Nicotinamide transport by proton symport reversible, no gene assigned.
- Ammonium [extracellular space] ⇌ Ammonium [cytosol]. Transport of Ammonium ion (EC 3.2.1.18), no gene assigned.
- ATP [cytosol] + Water [cytosol] + nickel [extracellular space] → ADP [cytosol] + proton [cytosol] + nickel [cytosol] + hydrogenphosphate [cytosol]. nickel transport via ABC system (EC 3.6.3.24), encoded by SAV_RS14715.
- proton [extracellular space] + Nitrate [extracellular space] → proton [cytosol] + Nitrate [cytosol]. nitrate transport in via proton symport, encoded by SAV_RS13005.
- Nitrite [cytosol] + Nitrate [extracellular space] → Nitrite [extracellular space] + Nitrate [cytosol]. nitrate transport in via nitrite antiport, encoded by 158878.14.2471_15.peg.
- O2 [extracellular space] → O2 [cytosol]. O2 transport in via diffusion, no gene assigned.
- ATP [cytosol] + Water [cytosol] + Lead [cytosol] → ADP [cytosol] + proton [cytosol] + Lead [extracellular space] + hydrogenphosphate [cytosol]. Lead (Pb+2) ABC transporter, encoded by SAV_RS13950.
- Pimelate [extracellular space] ⇌ Pimelate [cytosol]. pimelate transport via diffusion, reversible, no gene assigned.
- ATP [cytosol] + Water [cytosol] + hydrogenphosphate [extracellular space] → ADP [cytosol] + proton [cytosol] + 2 hydrogenphosphate [cytosol]. phosphate transport via ABC system (EC 3.6.3.27), encoded by SAV_RS07480 and SAV_RS07465 and SAV_RS07475 and SAV_RS07470.
- proton [extracellular space] + hydrogenphosphate [extracellular space] → proton [cytosol] + hydrogenphosphate [cytosol]. PIt6b irreversible, encoded by SAV_RS03655.
- 3 Sodium [extracellular space] + hydrogenphosphate [extracellular space] → 3 Sodium [cytosol] + hydrogenphosphate [cytosol]. PIt7ir, encoded by SAV_RS00660.
- Sodium [extracellular space] + (R)-Pantothenate [extracellular space] → Sodium [cytosol] + (R)-Pantothenate [cytosol]. Pantothenate sodium symporter, encoded by 158878.14.1969_1.peg.
- proton [cytosol] + Diphosphate [cytosol] → proton [extracellular space] + Diphosphate [extracellular space]. Diphosphate export via proton symport, encoded by SAV_RS03655.
- L-proline [extracellular space] ⇌ L-proline [cytosol]. Transport of Proline via Pat4, encoded by SAV_RS03190.
- proton [extracellular space] + L-proline [extracellular space] → proton [cytosol] + L-proline [cytosol]. L proline transport in via proton symport, encoded by SAV_RS03190.
- Sodium [extracellular space] + L-proline [extracellular space] → Sodium [cytosol] + L-proline [cytosol]. Na+/Proline-L Symporter, encoded by SAV_RS10420.
- ATP [cytosol] + Water [cytosol] + Putrescine [extracellular space] → ADP [cytosol] + proton [cytosol] + hydrogenphosphate [cytosol] + Putrescine [cytosol]. Putrescine-ABC transport (EC 3.6.3.31), encoded by unknown gene and SAV_RS05940 and SAV_RS05930 and SAV_RS05925 and unknown gene and SAV_RS05935 and unknown gene.
- proton [extracellular space] + Riboflavin [extracellular space] ⇌ proton [cytosol] + Riboflavin [cytosol]. riboflavin transport in via proton symport reversible, encoded by SAV_RS08005.
- Phosphoenolpyruvate [cytosol] + Salicin [extracellular space] → Pyruvate [cytosol] + Salicin 6-phosphate [cytosol]. salicin transport via PEP:Pyr PTS, encoded by unknown genes and SAV_RS05845 and unknown genes.
- Phosphoenolpyruvate [cytosol] + D-glucitol [extracellular space] → Pyruvate [cytosol] + D-Sorbitol 6-phosphate [cytosol]. D sorbitol transport via PEPPyr PTS, encoded by unknown genes and SAV_RS05845 and unknown genes.
- proton [extracellular space] + L-serine [extracellular space] ⇌ proton [cytosol] + L-serine [cytosol]. L-serine reversible transport via proton symport, encoded by SAV_RS13295 or SAV_RS09100.
- ATP [cytosol] + Water [cytosol] + Siroheme [extracellular space] → ADP [cytosol] + proton [cytosol] + hydrogenphosphate [cytosol] + Siroheme [cytosol]. Siroheme transport via ABC system, no gene assigned.
- proton [extracellular space] + sulfate [extracellular space] ⇌ proton [cytosol] + sulfate [cytosol]. sulfate transport in via proton symport, no gene assigned.
- ATP [cytosol] + Water [cytosol] + Spermidine [extracellular space] → ADP [cytosol] + proton [cytosol] + hydrogenphosphate [cytosol] + Spermidine [cytosol]. spermidine transport via ABC system (EC 3.6.3.31), encoded by unknown gene and SAV_RS05940 and SAV_RS05930 and SAV_RS05925 and SAV_RS05935 and unknown genes.
- proton [extracellular space] + Succinate [extracellular space] ⇌ proton [cytosol] + Succinate [cytosol]. succinate transport via proton symport, no gene assigned.
- Phosphoenolpyruvate [cytosol] + Sucrose [extracellular space] → Pyruvate [cytosol] + Sucrose 6-phosphate [cytosol]. sucrose transport via PEP:Pyr PTS (EC 2.7.1.69), encoded by unknown gene and SAV_RS05845 and SAV_RS12955 and SAV_RS12955.
- proton [extracellular space] + Thymidine [extracellular space] ⇌ proton [cytosol] + Thymidine [cytosol]. Thymidine Transport in via Proton Symport Reversible, encoded by SAV_RS02925.
- Sodium [extracellular space] + Thymidine [extracellular space] → Sodium [cytosol] + Thymidine [cytosol]. Thymidine Transport in via Sodium Symport, encoded by SAV_RS01745.
- ATP [cytosol] + Water [cytosol] + Thiamin [extracellular space] → ADP [cytosol] + proton [cytosol] + hydrogenphosphate [cytosol] + Thiamin [cytosol]. thiamine transport via ABC system, no gene assigned.
- proton [cytosol] + Thiamin [extracellular space] ⇌ proton [extracellular space] + Thiamin [cytosol]. Thiamine Transport in via Proton Antiport, no gene assigned.
- proton [extracellular space] + Trimethylamine N-oxide [extracellular space] ⇌ proton [cytosol] + Trimethylamine N-oxide [cytosol]. Trimethylamine N-oxide transport via proton symport, reversible, no gene assigned.
- proton [extracellular space] + trimethylamine [extracellular space] ⇌ proton [cytosol] + trimethylamine [cytosol]. Trimethylamine transport via proton symport, reversible, no gene assigned.
- Phosphoenolpyruvate [cytosol] + Trehalose [extracellular space] → Pyruvate [cytosol] + alpha,alpha-Trehalose 6-phosphate [cytosol]. trehalose transport via PEP:Pyr PTS (EC 2.7.1.69), encoded by SAV_RS02575 and unknown gene and SAV_RS05845 and SAV_RS02575.
- proton [extracellular space] + uracil [extracellular space] → proton [cytosol] + uracil [cytosol]. uracil transport in via proton symport, encoded by SAV_RS06470.
- Urea [extracellular space] ⇌ Urea [cytosol]. Urea Transport via Facilitate Diffusion, encoded by SAV_RS12470.
- proton [extracellular space] + Uridine [extracellular space] ⇌ proton [cytosol] + Uridine [cytosol]. Uridine Transport in via Proton Symport Reversible, encoded by SAV_RS02925.
- Sodium [extracellular space] + Uridine [extracellular space] → Sodium [cytosol] + Uridine [cytosol]. Uridine Transport in via Sodium Symport, encoded by SAV_RS01745.
- proton [extracellular space] + L-valine [extracellular space] ⇌ proton [cytosol] + L-valine [cytosol]. L-valine reversible transport via proton symport, encoded by SAV_RS07580 or SAV_RS01075 or SAV_RS01705.
- Sodium [extracellular space] + L-valine [extracellular space] → Sodium [cytosol] + L-valine [cytosol]. L-Valine Transport in via Sodium Symport, encoded by 158878.14.309_27.peg.
- proton [extracellular space] + Xanthine [extracellular space] → proton [cytosol] + Xanthine [cytosol]. xanthine transport in via proton symport, encoded by 158878.14.395.peg.
- ATP [cytosol] + Water [cytosol] + Zinc [extracellular space] → ADP [cytosol] + proton [cytosol] + hydrogenphosphate [cytosol] + Zinc [cytosol]. zinc transport via ABC system (EC 3.6.3.5), encoded by SAV_RS08375 and unknown gene and SAV_RS08380.
- L-glutamate [extracellular space] + Sodium [extracellular space] → L-glutamate [cytosol] + Sodium [cytosol]. Major Facilitator (Mfs) Tcdb:2.A.18.6.3, encoded by SAV_RS12775.
- formaldehyde [extracellular space] ⇌ formaldehyde [cytosol]. Free Diffusion, no gene assigned.
- Chloride [extracellular space] ⇌ Chloride [cytosol]. Major Facilitator(MFS) TCDB:2.A.1.14.6, no gene assigned.
- Adenosylcobalamin [extracellular space] + ATP [cytosol] + Water [cytosol] → Adenosylcobalamin [cytosol] + ADP [cytosol] + proton [cytosol] + hydrogenphosphate [cytosol]. Adenosylcobalamin transport via ABC system, encoded by 158878.14.2250_55.peg or 158878.14.619_55.peg.
- Adenosylcobalamin [cytosol] → Adenosylcobalamin [extracellular space]. Release of B12 by SIMPle Diffusion, no gene assigned.
- ATP [cytosol] + Cob(I)alamin [extracellular space] + Water [cytosol] → ADP [cytosol] + Cob(I)alamin [cytosol] + proton [cytosol] + hydrogenphosphate [cytosol]. Cob(1)alamin transport via ABC system (EC 3.6.3.33), no gene assigned.
- Cob(I)alamin [cytosol] → Cob(I)alamin [extracellular space]. Cobalamin secretion, no gene assigned.
- ATP [cytosol] + Cu2+ [extracellular space] + Water [cytosol] → ADP [cytosol] + Cu2+ [cytosol] + proton [cytosol] + hydrogenphosphate [cytosol]. Copper transport via ABC system (EC 3.6.3.4), encoded by SAV_RS13950.
- ATP [cytosol] + Cu2+ [cytosol] + Water [cytosol] → ADP [cytosol] + Cu2+ [extracellular space] + proton [cytosol] + hydrogenphosphate [cytosol]. Copper export via ATPase (EC 3.6.3, 3.6.3.4), encoded by SAV_RS13950.
- ATP [cytosol] + Water [cytosol] + potassium [extracellular space] → ADP [cytosol] + proton [extracellular space] + potassium [cytosol] + hydrogenphosphate [cytosol]. H+/K+ Gastric/Non-Gastric P-ATPase And ABC ATPase (EC 3.6.3.10, 3.6.3.12), encoded by (SAV_RS11360 or SAV_RS00495) or (SAV_RS00490 or SAV_RS11365) or (SAV_RS00500 or SAV_RS11355).
- potassium [extracellular space] ⇌ potassium [cytosol]. potassium transport via uniport reversible (facilitated diffusion), no gene assigned.
- proton [extracellular space] + potassium [cytosol] → proton [cytosol] + potassium [extracellular space]. potassium proton antiporter irreversible, encoded by SAV_RS05865.
- potassium [cytosol] + Ammonium [extracellular space] → potassium [extracellular space] + Ammonium [cytosol]. ammonium transport out via K+ antiport, encoded by SAV_RS11155.
- ATP [cytosol] + Water [cytosol] + magnesium [extracellular space] → ADP [cytosol] + proton [cytosol] + magnesium [cytosol] + hydrogenphosphate [cytosol]. magnesium transport via ABC system (EC 3.6.3.2), no gene assigned.
- magnesium [cytosol] ⇌ magnesium [extracellular space]. magnesium transport in/out via permease (no H+), encoded by SAV_RS12785 or SAV_RS12950.
- ATP [cytosol] + Water [cytosol] + D-ribose [cytosol] → ADP [cytosol] + proton [cytosol] + hydrogenphosphate [cytosol] + D-ribose [extracellular space]. D-ribose transport out via ABC system, encoded by unknown genes and SAV_RS01525 and unknown gene.
- ATP [cytosol] + Water [cytosol] + D-ribose [extracellular space] → ADP [cytosol] + proton [cytosol] + hydrogenphosphate [cytosol] + D-ribose [cytosol]. D-ribose transport via ABC system (EC 3.6.3.17), encoded by unknown genes and SAV_RS01525) or SAV_RS01530.